Histidine metabolism in Pseudomonas aeruginosa PAO1
Subsystem of genome-scale metabolic model for Pseudomonas aeruginosa PAO1 (medeirosfilho1/Integration-paeruginosa), a genome-scale metabolic model of Pseudomonas aeruginosa PAO1. It holds 21 reactions and 24 genes.

- ATP + PRPP => PPi + Phosphoribosyl-ATP in the cytosol. 1-(5-Phospho-D-ribosyl)-ATP:pyrophosphate phosphoribosyl-transferase (EC 2.4.2.17), encoded by (hisG) or (PA4939). PROTEIN_ASSOCIATION: HisG or PA4939
PROTEIN_CLASS: 2.4.2.17
SOURCE: iMO1056|Opt208964
DGR: 17.21
DGR_ERROR: 2.96
KEGG: R01071
METACYC: ATPPHOSPHORIBOSYLTRANS-RXN.c
BIGG: ATPPRT|ATPPRTr|HIS1
IMO1056: ATPPRT
KEGG_PATHWAY: Histidine metabolism
METACYC_PATHWAY: Amino-Acid-Biosynthesis|Biosynthesis|HISTIDINE-SYN|HISTSYN-PWY|IND-AMINO-ACID-SYN|PRPP-PWY
MODELSEED_PATHWAY: Scenario:Histidine Biosynthesis/PRPP to Histidine and AICAR
REFERENCES: null
- H2O + Phosphoribosyl-ATP => PPi + Phosphoribosyl-AMP in the cytosol. Phosphoribosyl-ATP pyrophosphohydrolase (EC 3.6.1.31), encoded by hisE. PROTEIN_ASSOCIATION: HisE
PROTEIN_CLASS: 3.6.1.31
SOURCE: iMO1056|Opt208964
DGR: -27.3
DGR_ERROR: 0.75
KEGG: R04035
METACYC: HISTPRATPHYD-RXN.c
BIGG: HIS4_1|PRATPP
IMO1056: PRATPP
KEGG_PATHWAY: Histidine metabolism
METACYC_PATHWAY: Amino-Acid-Biosynthesis|Biosynthesis|HISTIDINE-SYN|HISTSYN-PWY|IND-AMINO-ACID-SYN|PRPP-PWY
MODELSEED_PATHWAY: Scenario:Histidine Biosynthesis/PRPP to Histidine and AICAR
REFERENCES: null
- H2O + Phosphoribosyl-AMP <=> phosphoribosylformiminoaicar-phosphate in the cytosol. 1-(5-phospho-D-ribosyl)-AMP 1,6-hydrolase (EC 3.5.4.19), encoded by hisI. PROTEIN_ASSOCIATION: HisI
PROTEIN_CLASS: 3.5.4.19
SOURCE: iMO1056|Opt208964
DGR: 4.04
DGR_ERROR: 4.77
KEGG: R04037
METACYC: HISTCYCLOHYD-RXN.c
BIGG: HIS4_2|PRAMPC
IMO1056: PRAMPC
KEGG_PATHWAY: Histidine metabolism
METACYC_PATHWAY: Amino-Acid-Biosynthesis|Biosynthesis|HISTIDINE-SYN|HISTSYN-PWY|IND-AMINO-ACID-SYN|PRPP-PWY
MODELSEED_PATHWAY: Scenario:Histidine Biosynthesis/PRPP to Histidine and AICAR
REFERENCES: null
- phosphoribosylformiminoaicar-phosphate <=> phosphoribulosylformimino-AICAR-phosphate in the cytosol. N-(5'-Phospho-D-ribosylformimino)-5-amino-1- (EC 5.3.1.16), encoded by hisA. PROTEIN_ASSOCIATION: HisA
PROTEIN_CLASS: 5.3.1.16
SOURCE: iMO1056|Opt208964
DGR: 10.15
DGR_ERROR: 1.3
KEGG: R04640
METACYC: PRIBFAICARPISOM-RXN.c
BIGG: PRMICI|PRMICIi
IMO1056: PRMICIi
KEGG_PATHWAY: Histidine metabolism
METACYC_PATHWAY: Amino-Acid-Biosynthesis|Biosynthesis|HISTIDINE-SYN|HISTSYN-PWY|IND-AMINO-ACID-SYN|PRPP-PWY
MODELSEED_PATHWAY: Scenario:Histidine Biosynthesis/PRPP to Histidine and AICAR;Scenario:Tryptophan synthesis/Chorismate to Tryptophan
REFERENCES: null
- L-Glutamine + phosphoribulosylformimino-AICAR-phosphate => L-Glutamate + H+ + D-erythro-imidazol-glycerol-phosphate + AICAR in the cytosol. Imidazole-glycerol-3-phosphate synthase (EC 2.4.2.-, 4.1.3.-, 4.3.2.10), encoded by (hisF2 and hisH2) or (hisF1 and hisH1). PROTEIN_ASSOCIATION: (HisF2 and HisH2) or (HisF1 and HisH1)
PROTEIN_CLASS: 2.4.2.-|4.1.3.-
SOURCE: iMO1056|Opt208964
DGR: -35.06
DGR_ERROR: 3.43
KEGG: R04558
METACYC: GLUTAMIDOTRANS-RXN.c
BIGG: IG3PS
IMO1056: IG3PS
KEGG_PATHWAY: Histidine metabolism
METACYC_PATHWAY: Amino-Acid-Biosynthesis|Biosynthesis|HISTIDINE-SYN|HISTSYN-PWY|IND-AMINO-ACID-SYN|PRPP-PWY
MODELSEED_PATHWAY: Scenario:Histidine Biosynthesis/PRPP to Histidine and AICAR
REFERENCES: null
- L-Glutamate + imidazole acetol-phosphate <=> 2-Oxoglutarate + L-histidinol-phosphate in the cytosol. 5-Amino-2-oxopentanoate:2-oxoglutarate aminotransferase (EC 2.6.1.9), encoded by (PA2531) or (hisC2) or (hisC1). PROTEIN_ASSOCIATION: PA2531 or HisC2 or HisC1
PROTEIN_CLASS: 2.6.1.9
SOURCE: iMO1056|Opt208964
DGR: -2.46
DGR_ERROR: 0.18
KEGG: R03243
METACYC: HISTAMINOTRANS-RXN.c
BIGG: HIS5|HSTPT|HSTPTr
IMO1056: HSTPT
KEGG_PATHWAY: Histidine metabolism
METACYC_PATHWAY: Amino-Acid-Biosynthesis|Biosynthesis|HISTIDINE-SYN|HISTSYN-PWY|IND-AMINO-ACID-SYN|PRPP-PWY
MODELSEED_PATHWAY: Scenario:Histidine Biosynthesis/PRPP to Histidine and AICAR
REFERENCES: null
- H2O + L-histidinol-phosphate => Phosphate + H+ + L-Histidinol in the cytosol. L-Histidinol-phosphate phosphohydrolase (EC 3.1.3.15), encoded by PA0006. PROTEIN_ASSOCIATION: PA0006
PROTEIN_CLASS: 3.1.3.15
SOURCE: iMO1056|Opt208964
DGR: 7.21
DGR_ERROR: 0.74
KEGG: R03013
METACYC: HISTIDPHOS-RXN.c
BIGG: HIS2|HISTP
IMO1056: HISTP
KEGG_PATHWAY: Histidine metabolism
METACYC_PATHWAY: Amino-Acid-Biosynthesis|Biosynthesis|HISTIDINE-SYN|HISTSYN-PWY|IND-AMINO-ACID-SYN|PRPP-PWY
MODELSEED_PATHWAY: Scenario:Histidine Biosynthesis/PRPP to Histidine and AICAR
REFERENCES: null
- NAD + L-Histidinol <=> NADH + H+ + L-Histidinal in the cytosol. L-Histidinol:NAD+ oxidoreductase (EC 1.1.1.23), encoded by hisD. PROTEIN_ASSOCIATION: HisD
PROTEIN_CLASS: 1.1.1.23
SOURCE: Opt208964
DGR: 5.22
DGR_ERROR: 1.07
KEGG: R03012
METACYC: HISTOLDEHYD-RXN.c
BIGG: null
IMO1056: null
KEGG_PATHWAY: Histidine metabolism
METACYC_PATHWAY: Amino-Acid-Biosynthesis|Biosynthesis|HISTIDINE-SYN|HISTSYN-PWY|IND-AMINO-ACID-SYN|PRPP-PWY
MODELSEED_PATHWAY: Scenario:Histidine Biosynthesis/PRPP to Histidine and AICAR
REFERENCES: null
- H2O + NAD + L-Histidinal <=> NADH + 2 H+ + L-Histidine in the cytosol. L-Histidinal:NAD+ oxidoreductase (EC 1.1.1.23), encoded by hisD. PROTEIN_ASSOCIATION: HisD
PROTEIN_CLASS: 1.1.1.23
SOURCE: Opt208964
DGR: -9.8
DGR_ERROR: 1.18
KEGG: R01163
METACYC: HISTALDEHYD-RXN.c
BIGG: null
IMO1056: null
KEGG_PATHWAY: Histidine metabolism
METACYC_PATHWAY: Amino-Acid-Biosynthesis|Biosynthesis|HISTIDINE-SYN|HISTSYN-PWY|IND-AMINO-ACID-SYN|PRPP-PWY
MODELSEED_PATHWAY: Scenario:Histidine Biosynthesis/PRPP to Histidine and AICAR
REFERENCES: null
- NH3 + Urocanate <=> L-Histidine in the cytosol. L-Histidine ammonia-lyase (EC 4.3.1.3), encoded by (PA5093) or (hutH). PROTEIN_ASSOCIATION: PA5093 or HutH
PROTEIN_CLASS: 4.3.1.3
SOURCE: iMO1056|Opt208964
DGR: -0.19
DGR_ERROR: 0.89
KEGG: R01168
METACYC: HISTIDINE-AMMONIA-LYASE-RXN.c
BIGG: HISD|HISD1r
IMO1056: HISD1r
KEGG_PATHWAY: Histidine metabolism
METACYC_PATHWAY: Amino-Acid-Degradation|Degradation|HISDEG-PWY|HISHP-PWY|HISTIDINE-DEG|PWY-5028|PWY-5030
MODELSEED_PATHWAY: Scenario:Histidine Degradation/Histidine to Glutamate
REFERENCES: null
- D-erythro-imidazol-glycerol-phosphate => H2O + imidazole acetol-phosphate in the cytosol. D-erythro-1-(Imidazol-4-yl)glycerol 3-phosphate hydro-lyase (EC 4.2.1.19), encoded by hisB. PROTEIN_ASSOCIATION: HisB
PROTEIN_CLASS: 4.2.1.19
SOURCE: iMO1056|Opt208964
DGR: -10.63
DGR_ERROR: 0.67
KEGG: R03457
METACYC: IMIDPHOSDEHYD-RXN.c
BIGG: IGPDH
IMO1056: IGPDH
KEGG_PATHWAY: Histidine metabolism
METACYC_PATHWAY: Amino-Acid-Biosynthesis|Biosynthesis|HISTIDINE-SYN|HISTSYN-PWY|IND-AMINO-ACID-SYN|PRPP-PWY
MODELSEED_PATHWAY: Scenario:Histidine Biosynthesis/PRPP to Histidine and AICAR
REFERENCES: null
- H2O + Urocanate <=> 4-Imidazolone-5-propanoate in the cytosol. 4,5-Dihydro-4-oxo-5-imidazolepropanoate hydro-lyase (EC 4.2.1.49), encoded by hutU. PROTEIN_ASSOCIATION: HutU
PROTEIN_CLASS: 4.2.1.49
SOURCE: iMO1056|Opt208964
DGR: 12.3
DGR_ERROR: 1.1
KEGG: R02914
METACYC: UROCANATE-HYDRATASE-RXN.c
BIGG: URCN
IMO1056: URCN
KEGG_PATHWAY: Histidine metabolism
METACYC_PATHWAY: Amino-Acid-Degradation|Degradation|HISDEG-PWY|HISHP-PWY|HISTIDINE-DEG|PWY-5028|PWY-5030
MODELSEED_PATHWAY: Scenario:Histidine Degradation/Histidine to Glutamate
REFERENCES: null
- H2O + 4-Imidazolone-5-propanoate => N-Formimino-L-glutamate in the cytosol. 4-imidazolone-5-propanoate amidohydrolase (EC 3.5.2.7), encoded by hutI. PROTEIN_ASSOCIATION: HutI
PROTEIN_CLASS: 3.5.2.7
SOURCE: iMO1056|Opt208964
DGR: -4.65
DGR_ERROR: 1.79
KEGG: R02288
METACYC: IMIDAZOLONEPROPIONASE-RXN.c
BIGG: IZPN
IMO1056: IZPN
KEGG_PATHWAY: Histidine metabolism
METACYC_PATHWAY: Amino-Acid-Degradation|Degradation|HISDEG-PWY|HISHP-PWY|HISTIDINE-DEG|PWY-5028|PWY-5030
MODELSEED_PATHWAY: Scenario:Histidine Degradation/Histidine to Glutamate
REFERENCES: null
- H2O + N-Formimino-L-glutamate => L-Glutamate + Formamide in the cytosol. N-Formimino-L-glutamate formiminohydrolase (EC 3.5.3.8), encoded by (PA3175) or (hutG). PROTEIN_ASSOCIATION: PA3175 or HutG
PROTEIN_CLASS: 3.5.3.8
SOURCE: iMO1056|Opt208964
DGR: 21.38
DGR_ERROR: 1.59
KEGG: R02285
METACYC: FORMIMINOGLUTAMASE-RXN.c
BIGG: FGLU
IMO1056: FGLU
KEGG_PATHWAY: Histidine metabolism
METACYC_PATHWAY: Amino-Acid-Degradation|Degradation|HISDEG-PWY|HISTIDINE-DEG
MODELSEED_PATHWAY: Scenario:Histidine Degradation/Histidine to Glutamate
REFERENCES: null
- H2O + N-Formimino-L-glutamate <=> NH3 + N-Formyl-L-glutamate in the cytosol. N-Formimino-L-glutamate iminohydrolase (EC 3.5.3.13), encoded by PA5106. PROTEIN_ASSOCIATION: PA5106
PROTEIN_CLASS: 3.5.3.13
SOURCE: iMO1056|Opt208964
DGR: 2.82
DGR_ERROR: 1.57
KEGG: R02286
METACYC: null
BIGG: FORGLUIH|FORMD
IMO1056: FORMD
KEGG_PATHWAY: Histidine metabolism
METACYC_PATHWAY: null
MODELSEED_PATHWAY: Scenario:Histidine Degradation/Histidine to Glutamate
REFERENCES: null
- H2O + N-Formyl-L-glutamate => L-Glutamate + Formate in the cytosol. N-Formyl-L-glutamate amidohydrolase (EC 3.5.1.68), encoded by hutG. PROTEIN_ASSOCIATION: HutG
PROTEIN_CLASS: 3.5.1.68
SOURCE: Opt208964
DGR: 0.74
DGR_ERROR: 0.98
KEGG: R00525
METACYC: null
BIGG: NFORGLUAH
IMO1056: null
KEGG_PATHWAY: Histidine metabolism|Glyoxylate and dicarboxylate metabolism
METACYC_PATHWAY: null
MODELSEED_PATHWAY: Scenario:Histidine Degradation/Histidine to Glutamate
REFERENCES: null
- H2O + O2 + Histamine => NH3 + H2O2 + Imidazole acetaldehyde in the cytosol. Histamine:oxygen oxidoreductase(deaminating) (EC 1.4.3.22), encoded by PA4548. PROTEIN_ASSOCIATION: PA4548
PROTEIN_CLASS: 1.4.3.-
SOURCE: Curation
DGR: -24.02
DGR_ERROR: 1.04
KEGG: R02150
METACYC: RXN-9600.c
BIGG: null
IMO1056: null
KEGG_PATHWAY: Histidine metabolism
METACYC_PATHWAY: Histamine degradation
MODELSEED_PATHWAY: null
REFERENCES: null
- NADH + O2 + H+ + 4-Imidazoleacetate => H2O + NAD + Imidazolone acetate in the cytosol. imidazole-4-acetate,NADH:oxygen oxidoreductase (5-hydroxylating) (EC 1.14.13.5), encoded by null. PMID 390101. PROTEIN_ASSOCIATION: null
PROTEIN_CLASS: 1.14.13.5
SOURCE: Curation
DGR: -109.35
DGR_ERROR: 1.29
KEGG: R04066
METACYC: IMIDAZOLEACETATE-4-MONOOXYGENASE-RXN.c
BIGG: null
IMO1056: null
KEGG_PATHWAY: Histidine metabolism
METACYC_PATHWAY: null
MODELSEED_PATHWAY: null
REFERENCES: PMID:390101
- H2O + Imidazolone acetate => N-Formimino-L-aspartate in the cytosol. rxn02942 (EC 3.5.2.-), encoded by null. PROTEIN_ASSOCIATION: null
PROTEIN_CLASS: 3.5.2.-
SOURCE: Curation
DGR: 4.65
DGR_ERROR: 1.79
KEGG: R04214
METACYC: null
BIGG: null
IMO1056: null
KEGG_PATHWAY: Histidine metabolism
METACYC_PATHWAY: null
MODELSEED_PATHWAY: null
REFERENCES: null
- H2O + N-Formimino-L-aspartate => NH3 + N-Formyl-L-aspartate in the cytosol. N-Formimino-L-aspartate iminohydrolase (EC 3.5.3.5), encoded by null. PROTEIN_ASSOCIATION: null
PROTEIN_CLASS: 3.5.3.5
SOURCE: Curation
DGR: 2.82
DGR_ERROR: 1.57
KEGG: R03188
METACYC: FORMIMINOASPARTATE-DEIMINASE-RXN.c
BIGG: null
IMO1056: null
KEGG_PATHWAY: Histidine metabolism
METACYC_PATHWAY: null
MODELSEED_PATHWAY: null
REFERENCES: null
- H2O + N-Formyl-L-aspartate => L-Aspartate + Formate in the cytosol. N-Formyl-L-aspartate amidohydrolase (EC 3.5.1.15, 3.5.1.8), encoded by null. PROTEIN_ASSOCIATION: null
PROTEIN_CLASS: 3.5.1.8|3.5.1.15
SOURCE: Curation
DGR: 0.74
DGR_ERROR: 0.98
KEGG: R00526
METACYC: FORMYLASPARTATE-DEFORMYLASE-RXN.c
BIGG: null
IMO1056: null
KEGG_PATHWAY: Histidine metabolism
METACYC_PATHWAY: null
MODELSEED_PATHWAY: null
REFERENCES: null

Genes: hutG, hisG, PA4939, hisD, PA5093, hutH, PA3175, PA5106, hutI, hutU, PA0006, PA2531, hisC2, hisC1, hisB, hisE, hisI, hisF2, hisH2, hisF1, hisH1, hisA, PA4548, null